A KEGG organism pathway
Organism: Orientia tsutsugamushi Ikeda (Prokaryotes > Bacteria > Alphaproteobacteria > Orientia)
Projected from a reference pathway through KEGG orthologs, so not all of it need apply to this organism.

## Genes
- recJ (OTT_1427): single-stranded-DNA-specific exonuclease [K07462; EC 3.1.-.-]
- ssb (OTT_0731): single-strand binding protein [K03111]
- recF (OTT_0951): RecF protein [K03629]
- recO (OTT_1176): DNA repair protein RecO [K03584]
- recR (OTT_1803): recombination protein RecR [K06187]
- recA (OTT_1040): RecA protein [K03553]
- ruvA (OTT_0635): holliday junction DNA helicase RuvA [K03550]
- ruvB (OTT_0634): holliday junction DNA helicase RuvB [K03551; EC 5.6.2.4]
- ruvC (OTT_0923): holliday junction endodeoxyribonuclease RuvC [K01159; EC 3.1.21.10]
- recD (OTT_0081): exodeoxyribonuclease V alpha subunit [K03581; EC 3.1.11.5]
- dnaE (OTT_1393): DNA polymerase III alpha chain [K02337; EC 2.7.7.7]
- dnaN (OTT_1572): DNA polymerase III beta chain [K02338; EC 2.7.7.7]
- dnaX (OTT_1740): DNA polymerase III gamma and tau chains [K02343; EC 2.7.7.7]
- OTT_0244: hypothetical protein [K02340; EC 2.7.7.7]
- holB (OTT_1863): DNA polymerase III delta subunit [K02341; EC 2.7.7.7]
- dnaQ (OTT_0746): DNA polymerase III epsilon chain [K02342; EC 2.7.7.7]
- holC (OTT_1355): DNA polymerase III chi subunit HolC [K02339; EC 2.7.7.7]
- priA (OTT_0768): primosomal protein N [K04066; EC 5.6.2.4]

Name of this pathway: Homologous recombination - Orientia tsutsugamushi Ikeda
KEGG pathway ott03440
Class: Genetic Information Processing > Replication and repair

Homologous recombination (HR) is essential for the accurate repair of DNA double-strand breaks (DSBs), potentially lethal lesions. HR takes place in the late S-G2 phase of the cell cycle and involves the generation of a single-stranded region of DNA, followed by strand invasion, formation of a Holliday junction, DNA synthesis using the intact strand as a template, branch migration and resolution. It is investigated that RecA/Rad51 family proteins play a central role. The breast cancer susceptibility protein Brca2 and the RecQ helicase BLM (Bloom syndrome mutated) are tumor suppressors that maintain genome integrity, at least in part, through HR.
